Pathway: Protein export - Treponema pallidum subsp. pertenue SamoaD
KEGG pathway tpm03060
Organism: Treponema pallidum subsp. pertenue SamoaD (Prokaryotes > Bacteria > Spirochaetota > Treponema)
The steps and any description are KEGG's general ones. This genome's genes are matched to them by orthology.
Class: Genetic Information Processing > Folding, sorting and degradation

[Genes]
- secY (TPESAMD_0208): Sec family Type I general secretory pathway protein SecY [K03076]
- secE (TPESAMD_0235): Sec family Type I general secretory pathway protein, subunit SecE [K03073]
- TPESAMD_0536: hypothetical protein [K03075]
- secD (TPESAMD_0410): RND superfamily resistance-nodulation-cell division protein:proton (H+) antiporter [K03072]
- secF (TPESAMD_0411): RND superfamily resistance-nodulation-cell division protein:proton (H+) antiporter [K03074]
- yajC (TPESAMD_0409a): preprotein translocase subunit YajC [K03210]
- oxaA (TPESAMD_0949): Oxa1 family cytochrome oxidase biogenesis protein [K03217]
- secA (TPESAMD_0379): Sec family Type I general secretory pathway protein SecA [K03070; EC 7.4.2.8]
- ffh (TPESAMD_0416): Sec family Type I general secretory pathway protein [K03106; EC 3.6.5.4]
- TPESAMD_nc0001: bacterial signal recognition particle RNA [K01983]
- ftsY (TPESAMD_0578): Sec family Type I general secretory pathway protein [K03110]
- lepB1 (TPESAMD_0185): putative signal peptidase I [K03100; EC 3.4.21.89]
- lepB2 (TPESAMD_0926): putative signal peptidase I [K03100; EC 3.4.21.89]
- lspA (TPESAMD_0978): signal peptidase II [K03101; EC 3.4.23.36]
